D-Glutamine and D-glutamate metabolism in Haemophilus somnus (strain 2336)
Subsystem of Path2Models BMID000000141203, a genome-scale metabolic model of Haemophilus somnus (strain 2336). It holds 6 reactions and 10 genes.
The model assigns no subsystems; reactions are grouped by the KEGG pathway of their KEGG reaction, so a group may be only a fragment of its pathway. Arrows are two-way because the pipeline did not curate directions.

1. UDP-N-acetylmuramoyl-L-alanine:D-glutamate ligase(ADP-forming) (MNXR5205_i), EC 6.3.2.9
   H(+) + ADP + phosphate + UDP-N-acetylmuramoyl-L-alanyl-D-glutamate(4-) <=> UDP-N-acetylmuramoyl-L-alaninate(3-) + ATP + D-glutamate  (intracellular)
   Genes: murD [HSM_0626] or MetaCyc_GHWT_647_MONOMER
   KEGG R02783

2. glutamate racemase (MNXR31606_i), EC 5.1.1.3
   L-glutamate <=> D-glutamate  (intracellular)
   Genes: murI [HSM_0550] or MetaCyc_GHWT_561_MONOMER
   KEGG R00260

3. UDP-N-acetylmuramate:L-alanine ligase (ADP-forming) (MNXR55986_i), EC 6.3.2.8
   H(+) + UDP-N-acetylmuramoyl-L-alaninate(3-) + ADP + phosphate <=> ATP + L-alanine zwitterion + UDP-N-acetyl-alpha-D-muramate  (intracellular)
   Genes: murC [HSM_0629] or MetaCyc_GHWT_650_MONOMER
   KEGG R03193

4. L-Glutamine amidohydrolase (MNXR32746_i), EC 1.4.1.13, 1.4.7.1, 3.5.1.2, 3.5.1.38, 4.3.3.6, 6.3.5.4, 6.3.5.5
   H2O + L-glutamine zwitterion <=> NH4(+) + L-glutamate  (intracellular)
   Genes: glnA [HSM_0743]
   KEGG R00256

5. L-Glutamate:NADP+ oxidoreductase (deaminating) (MNXR33333_i), EC 1.4.1.13, 1.4.1.2, 1.4.1.3, 1.4.1.4
   H2O + NADP(+) + L-glutamate <=> H(+) + NH4(+) + 2-oxoglutarate + NADPH  (intracellular)
   Genes: gdhA [HSM_0283] or HSM_RS06760 [HSM_1307] or MetaCyc_GHWT_293_MONOMER
   KEGG R00248

6. L-glutamate:NAD+ oxidoreductase (deaminating) (MNXR32818_i), EC 1.4.1.2, 1.4.1.3, 1.4.1.4
   H2O + NAD(+) + L-glutamate <=> H(+) + NADH(2-) + NH4(+) + 2-oxoglutarate  (intracellular)
   Genes: gdhA [HSM_0283] or HSM_RS06760 [HSM_1307]
   KEGG R00243

Genes: gdhA, HSM_RS06760, MetaCyc_GHWT_293_MONOMER, murC, MetaCyc_GHWT_650_MONOMER, murD, MetaCyc_GHWT_647_MONOMER, murI, MetaCyc_GHWT_561_MONOMER, glnA